KBase model GCF_001307195.1: Glycine, serine and threonine metabolism
Organism: Acinetobacter equi
19 reactions and 20 genes.
The model file names no subsystems; reactions are grouped by the subsystem or pathway that their identifiers have in BiGG, VMH, KEGG or MetaCyc, so a group may be only a fragment of its pathway.

reaction | equation | compartment | EC | gene rule | PMID
ATP:L-aspartate 4-phosphotransferase | ATP + L-Aspartate <=> ADP + 4-Phospho-L-aspartate | cytosol | 2.7.2.4 | AOY20_RS13560 | -
L-Aspartate-4-semialdehyde:NADP+ oxidoreductase (phosphorylating) | NADPH + H+ + 4-Phospho-L-aspartate => NADP + Phosphate + L-Aspartate4-semialdehyde | cytosol | 1.2.1.11 | AOY20_RS05825 | -
L-Homoserine:NAD+ oxidoreductase | NAD + L-Homoserine <=> NADH + H+ + L-Aspartate4-semialdehyde | cytosol | 1.1.1.3 | AOY20_RS02975 | -
L-Homoserine:NADP+ oxidoreductase | NADP + L-Homoserine <=> NADPH + H+ + L-Aspartate4-semialdehyde | cytosol | 1.1.1.3 | AOY20_RS02975 | -
ATP:(R)-glycerate 3-phosphotransferase | ATP + Glycerate <=> ADP + H+ + 3-Phosphoglycerate | cytosol | 2.7.1.31 | AOY20_RS05875 | -
3-Phospho-D-glycerate:NAD+ 2-oxidoreductase | NAD + 3-Phosphoglycerate <=> NADH + H+ + 3-Phosphonooxypyruvate | cytosol | 1.1.1.95 | AOY20_RS05435 and AOY20_RS02070 | -
3-Phosphoserine:2-oxoglutarate aminotransferase | 2-Oxoglutarate + phosphoserine <=> L-Glutamate + 3-Phosphonooxypyruvate | cytosol | 2.6.1.52 | AOY20_RS13985 | -
D-Glycerate:NADP+ 2-oxidoreductase | NADP + Glycerate <=> NADPH + H+ + Hydroxypyruvate | cytosol | 1.1.1.79, 1.1.1.81 | AOY20_RS12920 | -
D-Glycerate:NAD+ 2-oxidoreductase | NAD + Glycerate <=> NADH + H+ + Hydroxypyruvate | cytosol | 1.1.1.26, 1.1.1.29, 1.1.1.81 | AOY20_RS12920 | -
ATP:L-homoserine O-phosphotransferase | ATP + L-Homoserine <=> ADP + H+ + O-Phospho-L-homoserine | cytosol | 2.7.1.39 | AOY20_RS05060 and AOY20_RS00440 | -
O-phospho-L-homoserine phosphate-lyase (adding water;L-threonine-forming) | H2O + O-Phospho-L-homoserine => Phosphate + L-Threonine | cytosol | 4.2.3.1, 4.2.99.2 | AOY20_RS02980 | -
L-threonine ammonia-lyase (2-oxobutanoate-forming) | L-Threonine => NH3 + 2-Oxobutyrate | cytosol | 4.3.1.19 | AOY20_RS11635 | -
L-threonine acetaldehyde-lyase (glycine-forming) | L-Threonine => Glycine + Acetaldehyde | cytosol | 4.1.2.5 | - | -
5,10-Methylenetetrahydrofolate:glycine hydroxymethyltransferase | H2O + Glycine + 5-10-Methylenetetrahydrofolate <=> L-Serine + Tetrahydrofolate | cytosol | 2.1.2.1 | AOY20_RS08825 | -
L-serine hydro-lyase [adding 1-C-(indol-3-yl)glycerol 3-phosphate; L-tryptophan and glyceraldehyde-3-phosphate-forming] | L-Serine + Indoleglycerol phosphate => H2O + L-Tryptophan + Glyceraldehyde3-phosphate | cytosol | 4.2.1.20 | AOY20_RS06620 and AOY20_RS06645 | -
S-aminomethyldihydrolipoylprotein:(6S)-tetrahydrofolate aminomethyltransferase (ammonia-forming) | Tetrahydrofolate + S-Aminomethyldihydrolipoylprotein => NH3 + 5-10-Methylenetetrahydrofolate + Dihydrolipolprotein | cytosol | 2.1.2.10 | AOY20_RS11700 | -
dihydrolipoylprotein:NAD+ oxidoreductase | NAD + Dihydrolipolprotein <=> NADH + H+ + Lipoylprotein | cytosol | 1.8.1.4 | AOY20_RS11700 or AOY20_RS11700 | -
glycine:oxygen oxidoreductase (deaminating) | H2O + O2 + Glycine => NH3 + H2O2 + Glyoxalate | cytosol | 1.4.3.19, 1.4.3.2, 1.4.3.3 | AOY20_RS07095 | -
O-phospho-L-serine phosphohydrolase | H2O + phosphoserine => Phosphate + L-Serine | cytosol | 3.1.3.3 | AOY20_RS01880 and AOY20_RS04425 and AOY20_RS00440 and AOY20_RS10285 | -

Genes: AOY20_RS11700, AOY20_RS13560, AOY20_RS05875, AOY20_RS08825, AOY20_RS07095, AOY20_RS02975, AOY20_RS05825, AOY20_RS11635, AOY20_RS12920, AOY20_RS05060, AOY20_RS00440, AOY20_RS01880, AOY20_RS04425, AOY20_RS10285, AOY20_RS02980, AOY20_RS05435, AOY20_RS02070, AOY20_RS06620, AOY20_RS06645, AOY20_RS13985